CC (cumbof/muODE): sedoheptulose bisphosphate bypass
Organism: an organism or community that the file does not name
5 reactions and 3 genes.

1. D-fructose-1,6-bisphosphate D-glyceraldehyde-3-phosphate-lyase (glycerone-phosphate-forming) (rxn00786_c0), EC 4.1.2.13
   D-fructose-1,6-bisphosphate <=> Glycerone-phosphate + Glyceraldehyde3-phosphate  (cytosol)
   Genes: CP102277_1_575

2. Sedoheptulose 1,7-bisphosphate D-glyceraldehyde-3-phosphate-lyase (rxn01334_c0), EC 4.1.2.13
   Sedoheptulose 1,7-bisphosphate <=> Glycerone-phosphate + D-Erythrose4-phosphate  (cytosol)
   Genes: CP102277_1_575

3. D-Fructose 1-phosphate D-glyceraldehyde-3-phosphate-lyase (rxn01870_c0), EC 4.1.2.13
   D-fructose-1-phosphate <=> Glycerone-phosphate + D-Glyceraldehyde  (cytosol)
   Genes: CP102277_1_575

4. beta-D-fructose-1,6-bisphosphate D-glyceraldehyde-3-phosphate-lyase (glycerone-phosphate-forming) (rxn15116_c0), EC 4.1.2.13
   1,6-di-O-phosphonato-beta-D-fructofuranose <=> Glycerone-phosphate + Glyceraldehyde3-phosphate  (cytosol)
   Genes: CP102277_1_575

5. ATP:Sedoheptulose 7-phosphate 1-phosphotransferase (rxn01343_c0), EC 2.7.1.11
   ATP + Sedoheptulose7-phosphate => H+ + ADP + Sedoheptulose 1,7-bisphosphate  (cytosol)
   Genes: CP102277_1_2929 or CP102277_1_3007

Genes: CP102277_1_575, CP102277_1_2929, CP102277_1_3007